Path2Models BMID000000140234: Reactions with no subsystem
Organism: Variovorax paradoxus (strain S110)
26 reactions and 99 genes.

1. succinate:acceptor oxidoreductase, EC 1.3.99.1
   AH2 + fumarate(2-) <-> succinate(2-) + an oxidized electron acceptor  (intracellular)
   Genes: Vapar_0805 or Vapar_1427 or Vapar_1428 or Vapar_1429 or Vapar_1430 or Vapar_5615 or Vapar_5616 or Vapar_5617 or Vapar_5618

2. O3-acetyl-L-serine:thiosulfate 2-amino-2-carboxyethyltransferase (reducing, L-cysteine-forming), EC 2.5.1.47, 2.5.1.49, 4.2.99.8
   H(+) + thioredoxin + trioxidosulfanidosulfate(1-) + O-acetyl-L-serine zwitterion <-> thioredoxin disulfide + acetate + L-cysteine zwitterion + HSO(3)(-)  (intracellular)
   Genes: Vapar_0865 or Vapar_1296 or Vapar_3479 or Vapar_1678 or Vapar_2972

3. citrate oxaloacetate-lyase (forming acetate from the pro-S carboxymethyl group of citrate), EC 4.1.3.6
   citrate <-> acetate + oxaloacetate  (intracellular)
   Genes: Vapar_1434 or Vapar_2028 or Vapar_3898 or Vapar_1313 or Vapar_1425 or Vapar_4823 or Vapar_5653 or Vapar_5753

4. R05062, EC 1.1.2.8, 1.1.99.8
   prop-2-ynal + pyrroloquinoline quinol(3-) <-> prop-2-yn-1-ol + pyrroloquinoline quinone  (intracellular)
   Genes: Vapar_5018 or Vapar_6242

5. methanol:hydrogen-peroxide oxidoreductase, EC 1.11.1.21, 1.11.1.6, 1.11.1.7
   2 H2O + formaldehyde <-> methanol + hydrogen peroxide  (intracellular)
   Genes: Vapar_0501 or Vapar_0778 or Vapar_2010 or Vapar_5439 or Vapar_5463 or Vapar_3049 or Vapar_3050 or Vapar_3051 or Vapar_3052

6. Cystathionine L-homocysteine-lyase (deaminating), EC 4.4.1.8
   H2O + cystathionine <-> homocysteine zwitterion + NH4(+) + pyruvate  (intracellular)
   Genes: Vapar_1884 or Vapar_2106 or Vapar_2203 or Vapar_3976

7. 2-Acetolactate pyruvate-lyase (carboxylating), EC 2.2.1.6
   pyruvate + 2-Hydroxyethyl-ThPP <-> H(+) + 2-acetyllactate + Thiamine diphosphate  (intracellular)
   Genes: Vapar_0313 or Vapar_1865 or Vapar_2048 or Vapar_2368 or Vapar_2369 or Vapar_5548 or Vapar_5588

8. pyruvate:NAD+ 2-oxidoreductase (CoA-acetylating), EC 1.2.1.-, 1.2.1.51, 1.2.4.1, 1.8.1.4, 2.3.1.12
   CoA + pyruvate + NAD(+) <-> NADH(2-) + CO(2) + acetyl-CoA(4-)  (intracellular)
   Genes: Vapar_2162 or Vapar_2163 or Vapar_2165 or Vapar_2173 or Vapar_5030 or Vapar_5031 or Vapar_5149 or Vapar_5334 or Vapar_5335 or Vapar_5336

9. Acetyl-CoA:carbon-dioxide ligase (ADP-forming), EC 6.4.1.2
   acetyl-CoA(4-) + Carboxybiotin-carboxyl-carrier protein <-> malonyl-CoA(5-) + Holo-[carboxylase]  (intracellular)
   Genes: Vapar_0949 or Vapar_0950 or Vapar_1413 or Vapar_3088 or Vapar_6362 or Vapar_6363

10. biotin-carboxyl-carrier-protein:carbon-dioxide ligase (ADP-forming), EC 6.3.4.14
   ATP + bicarbonate + Holo-[carboxylase] <-> Carboxybiotin-carboxyl-carrier protein + ADP + phosphate  (intracellular)
   Genes: Vapar_0950 or Vapar_6363 or Vapar_0949 or Vapar_1413 or Vapar_3088 or Vapar_6362

11. Tetrahydrosarcinapterin + Acetyl-CoA <=> 5-Methyl-H4SPT + CoA + CO, EC 2.3.1.-
   5,6,7,8-tetrahydrosarcinapterin + acetyl-CoA(4-) <-> 5-methyltetrahydrosarcinapterin(4-) + CoA + carbon monoxide(1+)  (intracellular)
   Genes: Vapar_1593 or Vapar_1595 or Vapar_2379 or Vapar_4285 or Vapar_4286 or Vapar_4287

12. 3-methyl-2-oxobutanoate:[dihydrolipoyllysine-residue (2-methylpropanoyl)transferase] lipoyllysine 2-oxidoreductase (decarboxylating, acceptor-2-methylpropanoylating), EC 1.2.4.4
   H(+) + 3-methyl-2-oxobutanoate + Enzyme N6-(lipoyl)lysine <-> CO(2) + [Dihydrolipoyllysine-residue (2-methylpropanoyl)transferase] S-(2-methylpropanoyl)dihydrolipoyllysine  (intracellular)
   Genes: Vapar_1010 or Vapar_1011

13. (S)-3-Methyl-2-oxopentanoate:[dihydrolipoyllysine-residue (2-methylpropanoyl)transferase] lipoyllysine 2-oxidoreductase (decarboxylating, acceptor-2-methylpropanoylating), EC 1.2.4.4
   H(+) + (S)-3-methyl-2-oxovalerate + Enzyme N6-(lipoyl)lysine <-> CO(2) + [Dihydrolipoyllysine-residue (2-methylpropanoyl)transferase] S-(2-methylbutanoyl)dihydrolipoyllysine  (intracellular)
   Genes: Vapar_1010 or Vapar_1011

14. 4-methyl-2-oxopentanoate:[dihydrolipoyllysine-residue (2-methylpropanoyl)transferase] lipoyllysine 2-oxidoreductase (decarboxylating, acceptor-2-methylpropanoylating), EC 1.2.4.4
   H(+) + 4-methyl-2-oxopentanoate + Enzyme N6-(lipoyl)lysine <-> CO(2) + [Dihydrolipoyllysine-residue (2-methylpropanoyl)transferase] S-(3-methylbutanoyl)dihydrolipoyllysine  (intracellular)
   Genes: Vapar_1010 or Vapar_1011

15. 2-Oxoglutarate dehydrogenase complex, EC 1.2.1.52, 1.2.4.2, 1.8.1.4, 2.3.1.61
   CoA + 2-oxoglutarate + NAD(+) <-> NADH(2-) + CO(2) + succinyl-CoA(5-)  (intracellular)
   Genes: Vapar_2165 or Vapar_2171 or Vapar_2172 or Vapar_2173 or Vapar_5336 or Vapar_5477 or Vapar_5478

16. 2-oxoglutarate:[dihydrolipoyllysine-residue succinyltransferase]-lipoyllysine 2-oxidoreductase (decarboxylating, acceptor-succinylating), EC 1.2.4.2
   2 H(+) + 2-oxoglutarate + Enzyme N6-(lipoyl)lysine <-> CO(2) + [Dihydrolipoyllysine-residue succinyltransferase] S-succinyldihydrolipoyllysine  (intracellular)
   Genes: Vapar_2165 or Vapar_2171 or Vapar_2172 or Vapar_2173 or Vapar_5336 or Vapar_5477 or Vapar_5478

17. R09094
   H(+) + formate <-> CO(2) + H2  (intracellular)
   Genes: Vapar_3017 or Vapar_3018 or Vapar_3019 or Vapar_3021 or Vapar_4059 or Vapar_4061 or Vapar_4062 or Vapar_4072

18. RXN-13158.c, EC 1.1.1.85
   NAD(+) + (2R,3S)-3-isopropylmalate(2-) <-> NADH(2-) + CO(2) + 4-methyl-2-oxopentanoate  (intracellular)
   Genes: Vapar_1420 or Vapar_6279

19. 2-Propyn-1-al:NAD+ oxidoreductase, EC 1.2.1.3
   H2O + prop-2-ynal + NAD(+) <-> 2 H(+) + NADH(2-) + propynoate  (intracellular)
   Genes: Vapar_0310 or Vapar_1043 or Vapar_1651 or Vapar_1732 or Vapar_2344 or Vapar_5690 or Vapar_6271

20. L-Histidinol:NAD+ oxidoreductase, EC 1.1.1.23
   3 H(+) + 2 NADH(2-) + L-histidine zwitterion <-> L-histidinol(1+) + H2O + 2 NAD(+)  (intracellular)
   Genes: Vapar_1165

21. Acetaldehyde oxime hydro-lyase, EC 4.99.1.5
   H2O + a nitrile <-> aldoxime  (intracellular)
   Genes: Vapar_2540

22. citrate hydroxymutase, EC 4.2.1.3
   isocitrate(3-) <-> citrate  (intracellular)
   Genes: Vapar_1436 or Vapar_1440 or Vapar_6188

23. 3-isopropylmalate dehydratase, EC 4.2.1.33
   (2S)-2-isopropylmalate(2-) <-> (2R,3S)-3-isopropylmalate(2-)  (intracellular)
   Genes: Vapar_0798 or Vapar_1422 or Vapar_0799 or Vapar_1421

24. BIOMASS_REACTION
   glycine + L-tyrosine zwitterion + L-aspartate(1-) + L-lysinium(1+) + L-threonine zwitterion + L-isoleucine zwitterion + L-leucine zwitterion + L-valine zwitterion + L-argininium(1+) + L-asparagine zwitterion + glutamate(1-) + L-glutamine zwitterion + L-proline + L-histidine zwitterion + L-alanine zwitterion + L-serine + L-cysteine zwitterion + L-methionine zwitterion + L-phenylalanine + L-tryptophan zwitterion + AMP + GMP(3-) + CMP + UMP(2-) + dAMP + dGMP(2-) + dCMP(2-) + dTMP + glycogen + ATP -> ADP + phosphate + biomass  (biomass)

25. R07465
   2-iminoacetate + C15815 + L-tyrosine zwitterion <-> 4-methyl-5-(2-phosphonatooxyethyl)thiazole(2-)  (intracellular)
   Genes: Vapar_2396

26. R07464
   4-methyl-5-(2-phosphonatooxyethyl)thiazole(2-) <-> C15815 + 1-deoxy-D-xylulose 5-phosphate(2-) + L-tyrosine zwitterion  (intracellular)
   Genes: Vapar_2396

Genes: Vapar_0805, Vapar_1427, Vapar_1428, Vapar_1429, Vapar_1430, Vapar_5615, Vapar_5616, Vapar_5617, Vapar_5618, Vapar_1434, Vapar_2028, Vapar_3898, Vapar_1313, Vapar_1425, Vapar_4823, Vapar_5653, Vapar_5753, Vapar_0950, Vapar_6363, Vapar_0949, Vapar_1413, Vapar_3088, Vapar_6362, Vapar_0865, Vapar_1296, Vapar_3479, Vapar_1678, Vapar_2972, Vapar_5018, Vapar_6242, Vapar_0310, Vapar_1043, Vapar_1651, Vapar_1732, Vapar_2344, Vapar_5690, Vapar_6271, Vapar_0313, Vapar_1865, Vapar_2048, Vapar_2368, Vapar_2369, Vapar_5548, Vapar_5588, Vapar_0501, Vapar_0778, Vapar_2010, Vapar_5439, Vapar_5463, Vapar_3049, Vapar_3050, Vapar_3051, Vapar_3052, Vapar_2396, Vapar_1884, Vapar_2106, Vapar_2203, Vapar_3976, Vapar_2540, Vapar_1010, Vapar_1011, Vapar_1436, Vapar_1440, Vapar_6188, Vapar_2162, Vapar_2163, Vapar_2165, Vapar_2173, Vapar_5030, Vapar_5031, Vapar_5149, Vapar_5334, Vapar_5335, Vapar_5336, Vapar_2171, Vapar_2172, Vapar_5477, Vapar_5478, Vapar_1593, Vapar_1595, Vapar_2379, Vapar_4285, Vapar_4286, Vapar_4287, Vapar_3017, Vapar_3018, Vapar_3019, Vapar_3021, Vapar_4059, Vapar_4061, Vapar_4062, Vapar_4072, Vapar_1420, Vapar_6279, Vapar_0798, Vapar_1422, Vapar_0799, Vapar_1421, Vapar_1165